Glycerolipid metabolism in an organism or community that the file does not name
Subsystem of iCTH665 (maranasgroup/iCTH669), a genome-scale metabolic model of an organism or community that the file does not name. It holds 3 reactions and 2 genes.
The model file names no subsystems; reactions are grouped by the subsystem or pathway that their identifiers have in BiGG, VMH, KEGG or MetaCyc, so a group may be only a fragment of its pathway.

1. UDPglucose:1,2-diacylglycerol 3-D-glucosyltransferase (UDPG2DGT), EC 2.4.1.157
   0.001 1 2 Diacyl sn glycerol c + UDP glucose c => 0.001 monoglucosyldiglycerol + H plus c + UDP_c  (cytosol)
   Genes: GenBank_Monogalactosyldiacylglycerol_synthase_Clo1313_0728

2. D-Glyceraldehyde dehydrogenase (GLYALDDr), EC 1.2.1.3
   D Glyceraldehyde c + H2O_c + NAD_c <=> Glycerate_c + 2 H plus c + NADH_c  (cytosol)
   Genes: GenBank_Aldehyde_Dehydrogenase_Clo1313_2911

3. Glycerol dehydratase (GLYCDH), EC 4.2.1.30
   Glycerol_c => 3 Hydroxypropanal c + H2O_c  (cytosol)